One subsystem of AGORA2 Streptococcus agalactiae FSL S3 277, a genome-scale metabolic model of Streptococcus agalactiae FSL S3 277, version 2.01: 5 reactions and 5 genes.

reaction | equation | compartment | EC | gene rule | PMID
L-Glutamate 5-Semialdehyde Dehydratase (Spontaneous) | L-Glutamate 5-semialdehyde => 1-Pyrroline-5-carboxylate + Water + proton | cytosol | - | - | -
Glycine Amidinotransferase, Cytosolic | L-arginine + Glycine <=> guanidinoacetic acid + Ornithine | cytosol | 2.1.4.1 | SAG0021_RS119905 or SAG0021_RS121425 or fsa [WP_000873297.1] | -
ornithine carbamoyltransferase | Carbamoyl phosphate + Ornithine <=> L-citrulline + proton + hydrogenphosphate | cytosol | 2.1.3.3 | 1154781.3.1140_21.peg or 1154781.3.960_21.peg | -
Ornithine Decarboxylase | proton + Ornithine => Carbon dioxide + Putrescine | cytosol | 4.1.1.17 | - | -
Spermidine Synthase | S-Adenosylmethioninamine + Putrescine => 5-Methylthioadenosine + proton + Spermidine | cytosol | 2.5.1.16 | - | -

Genes: SAG0021_RS119905, SAG0021_RS121425, fsa, 1154781.3.1140_21.peg, 1154781.3.960_21.peg

Subsystem: Urea cycle